De Novo Triacylglycerol Biosynthesis TG(22:0/22:5(4Z,7Z,10Z,13Z,16Z)/20:5(5Z,8Z,11Z,14Z,17Z)) (SMP0153474)

Organism: Bos taurus
Category: Metabolite Pathway / Metabolic
Propagated by homology from SMP0019937

Description
A triglyceride (TG, triacylglycerol, TAG, or triacylglyceride) is an ester derived from glycerol and three fatty acids. Triglycerides are the main constituents of body fat in humans and other animals, as well as vegetable fat. They are also present in the blood to enable the bidirectional transference of adipose fat and blood glucose from the liver, and are a major component of human skin oils. (Wikipedia) De novo biosynthesis of triglycerides is also known as the phosphatidic acid pathway, and it is mainly associated with the liver and adipose tissue. All membrane-localized enzymes are coloured dark green in the image. First, dihydroxyacetone phosphate (or glycerone phosphate) from glycolysis is used by the cytosolic enzyme glycerol-3-phosphate dehydrogenase [NAD(+)] to synthesize sn-glycerol 3-phosphate. Second, the mitochondrial outer membrane enzyme glycerol-3-phosphate acyltransferase esterifies an acyl-group to the sn-1 position of sn-glycerol 3-phosphate to form 1-acyl-sn-glycerol 3-phosphate (lysophosphatidic acid or LPA). The next three steps are localized to the endoplasmic reticulum membrane. The enzyme 1-acyl-sn-glycerol-3-phosphate acyltransferase converts LPA into phosphatidic acid (1,2-diacyl-sn-glycerol 3-phosphate) by esterifying an acyl-group to the sn-2 position of the glycerol backbone. Next, magnesium-dependent phosphatidate phosphatase catalyzes the conversion of phosphatidic acid into diacylglycerol. Last, the enzyme diacylglycerol O-acyltransferase synthesizes triacylglycerol from diacylglycerol and a fatty acyl-CoA.

Proteins
Glycerol-3-phosphate dehydrogenase [NAD(+)], cytoplasmic (GPD1, Q5EA88); Glycerol-3-phosphate dehydrogenase [NAD(+)], cytoplasmic (GPD1, Q2HJE6); Glycerol-3-phosphate acyltransferase; 1-acyl-sn-glycerol-3-phosphate acyltransferase

Genes in the diagram
GPAM, AGPAT1, LPIN1, DGAT1

Metabolites
Coenzyme A; DG(22:0/22:5(4Z,7Z,10Z,13Z,16Z)/0:0); Dihydroxyacetone phosphate; Docosanoyl-CoA; Eicosapentaenoyl-CoA; Glycerol 3-phosphate; Hydrogen Ion; LysoPA(22:0/0:0); NAD; NADH; Osbondoyl-CoA; PA(22:0/22:5(4Z,7Z,10Z,13Z,16Z)); Phosphate; TG(22:0/22:5(4Z,7Z,10Z,13Z,16Z)/20:5(5Z,8Z,11Z,14Z,17Z)); Water

Reactions among these elements
1. Dihydroxyacetone phosphate + NADH => Glycerol 3-phosphate + NAD; catalysed by Glycerol-3-phosphate dehydrogenase [NAD(+)], cytoplasmic (GPD1)
2. Docosanoyl-CoA + Glycerol 3-phosphate => Coenzyme A + LysoPA(22:0/0:0); catalysed by Glycerol-3-phosphate acyltransferase (GNPAT)
3. LysoPA(22:0/0:0) + Osbondoyl-CoA => Coenzyme A + PA(22:0/22:5(4Z,7Z,10Z,13Z,16Z)); catalysed by 1-Acyl-sn-glycerol-3-phosphate acyltransferase (AGPAT1)
4. PA(22:0/22:5(4Z,7Z,10Z,13Z,16Z)) + Water => DG(22:0/22:5(4Z,7Z,10Z,13Z,16Z)/0:0) + Phosphate; catalysed by Phosphatidate phosphatase
5. DG(22:0/22:5(4Z,7Z,10Z,13Z,16Z)/0:0) + Eicosapentaenoyl-CoA => TG(22:0/22:5(4Z,7Z,10Z,13Z,16Z)/20:5(5Z,8Z,11Z,14Z,17Z)) + Coenzyme A; catalysed by Diacylglycerol O-acyltransferase

References
PMID 16305752, PMID 16276094, PMID 11860120, PMID 19393038, PMID 11827942, PMID 12077321